Fructose and mannose metabolism in an organism or community that the file does not name
Subsystem of iMG746.kb.fix (nidhi112000/iMG746), a genome-scale metabolic model of an organism or community that the file does not name. It holds 6 reactions and 8 genes.
The model file names no subsystems; reactions are grouped by the subsystem or pathway that their identifiers have in BiGG, VMH, KEGG or MetaCyc, so a group may be only a fragment of its pathway.

reaction | equation | compartment | EC | gene rule | PMID
rxn01620_c0: L-Fuculose-1-phosphate lactaldehyde-lyase | L-Fuculose1-phosphate <-> Glycerone-phosphate + L-Lactaldehyde | cytosol | 4.1.2.17 | MBAR_RS06705 | -
rxn01870_c0: D-Fructose 1-phosphate D-glyceraldehyde-3-phosphate-lyase | D-fructose-1-phosphate <-> Glycerone-phosphate + D-Glyceraldehyde | cytosol | 4.1.2.13 | MBAR_RS04965 and MBAR_RS04090 | -
rxn32754_c0: D-Mannose 6-phosphate 1,6-phosphomutase | D-Mannose1-phosphate <-> D-mannose-6-phosphate | cytosol | 5.4.2.8 | MBAR_RS03920 and MBAR_RS11785 | -
rxn00640_c0: GDP:D-mannose-1-phosphate guanylyltransferase | GDP + H+ + D-Mannose1-phosphate <-> GDP-mannose + Phosphate | cytosol | 2.7.7.22 | MBAR_RS01305 and MBAR_RS10275 | -
rxn00642_c0: GDP-mannose 4,6-hydro-lyase (GDP-4-dehydro-6-deoxy-D-mannose-forming) | GDP-mannose -> GDP-4-dehydro-D-rhamnose + H2O | cytosol | 4.2.1.47 | MBAR_RS00270 | -
rxn00641_c0: GTP:alpha-D-mannose-1-phosphate guanylyltransferase | GTP + H+ + D-Mannose1-phosphate -> GDP-mannose + PPi | cytosol | 2.7.7.13 | MBAR_RS01305 and MBAR_RS10275 | -

Genes: MBAR_RS06705, MBAR_RS00270, MBAR_RS03920, MBAR_RS11785, MBAR_RS01305, MBAR_RS10275, MBAR_RS04965, MBAR_RS04090